Fatty Acid Degradation in Ligilactobacillus salivarius
Subsystem of Lactobacillus salivarius strain KLW004 (Tjmoutinho/Lactobacillus), a genome-scale metabolic model of Ligilactobacillus salivarius. It holds 3 reactions and 5 genes.
The model file names no subsystems; reactions are grouped by the subsystem or pathway that their identifiers have in BiGG, VMH, KEGG or MetaCyc, so a group may be only a fragment of its pathway.

- NAD + (S)-3-Hydroxybutyryl-CoA <=> NADH + H+ + Acetoacetyl-CoA in the cytosol. (S)-3-Hydroxybutanoyl-CoA:NAD+ oxidoreductase (EC 1.1.1.211, 1.1.1.35), encoded by 1624__SBML_DOT]SBML_DOT__peg_._1305 or 1624__SBML_DOT]SBML_DOT__peg_._1305.
- NAD + 1-Alcohol <=> NADH + H+ + RCHO in the cytosol. primary_alcohol:NAD+ oxidoreductase (EC 1.1.1.1, 1.1.1.71), encoded by 1624__SBML_DOT]SBML_DOT__peg_._136 or 1624__SBML_DOT]SBML_DOT__peg_._1944 or 1624__SBML_DOT]SBML_DOT__peg_._267 or 1624__SBML_DOT]SBML_DOT__peg_._663.
- 2 Acetyl-CoA => CoA + Acetoacetyl-CoA in the cytosol. Acetyl-CoA:acetyl-CoA C-acetyltransferase (EC 2.3.1.9), no gene assigned.

Genes: 1624__SBML_DOT]SBML_DOT__peg_._1305, 1624__SBML_DOT]SBML_DOT__peg_._136, 1624__SBML_DOT]SBML_DOT__peg_._1944, 1624__SBML_DOT]SBML_DOT__peg_._267, 1624__SBML_DOT]SBML_DOT__peg_._663